Folate Metabolism in an organism or community that the file does not name
Subsystem of SRR9219898.asm1 (Gibbons-Lab/2021_microbiome_course_data), a genome-scale metabolic model of an organism or community that the file does not name. It holds 17 reactions and 21 genes.
The model file names no subsystems; reactions are grouped by the subsystem or pathway that their identifiers have in BiGG, VMH, KEGG or MetaCyc, so a group may be only a fragment of its pathway.

1. Alkaline phosphatase  Dihydroneopterin, EC 3.1.3.1
   2-Amino-4-hydroxy-6-(erythro-1,2,3-trihydroxypropyl)dihydropteridine triphosphate + 3 H2O => Dihydroneopterin + 2 H+ + 3 Phosphate  (cytosol)
   Genes: k141_207_103 or k141_44_11

2. Folate reductase, EC 1.5.1.3
   Folate + NADPH + H+ => 7,8-Dihydrofolate + NADP+  (cytosol)
   Genes: k141_25_88

3. Glycolaldehyde dehydrogenase, EC 1.2.1.21
   Glycolaldehyde + H2O + NAD+ => Glycolate + 2 H+ + NADH  (cytosol)
   Genes: k141_108_75 or k141_169_6 or k141_211_13 or k141_232_51 or k141_32_30 or k141_57_33

4. 2-amino-4-hydroxy-6-hydroxymethyldihydropteridine diphosphokinase
   2 Amino 4 hydroxy 6 hydroxymethyl 7 8 dihydropteridine + ATP => 2 Amino 4 hydroxy 6 hydroxymethyl 7 8 dihydropteridine diphosphate + AMP + H+  (cytosol)
   Genes: k141_184_60 or k141_61_40

5. Dihydropteroate synthase, EC 2.5.1.15
   2 Amino 4 hydroxy 6 hydroxymethyl 7 8 dihydropteridine diphosphate + 4-Aminobenzoate => Dihydropteroate + Diphosphate  (cytosol)
   Genes: k141_61_40

6. Aminomethyltransferase, EC 2.1.2.10
   5-Formyltetrahydrofolate + H+ => H2O + 5,10-Methenyltetrahydrofolate  (cytosol)
   Genes: k141_133_42 or k141_133_48

7. Methenyltetrahydrofolate cyclohydrolase, EC 1.5.1.15, 3.5.4.9
   H2O + 5,10-Methenyltetrahydrofolate <=> 10-Formyltetrahydrofolate + H+  (cytosol)
   Genes: k141_179_25

8. Formyltetrahydrofolate deformylase, EC 3.5.1.10
   10-Formyltetrahydrofolate + H2O => Formate + H+ + 5,6,7,8-Tetrahydrofolate  (cytosol)
   Genes: k141_10_30

9. Formate-tetrahydrofolate ligase, EC 6.3.4.3
   ATP + Formate + 5,6,7,8-Tetrahydrofolate => 10-Formyltetrahydrofolate + ADP + Phosphate  (cytosol)
   Genes: k141_179_25

10. Glycine Cleavage System, EC 1.4.4.2, 1.8.1.4, 2.1.2.10
   Glycine + NAD+ + 5,6,7,8-Tetrahydrofolate => CO2 + 5,10-Methylenetetrahydrofolate + NADH + Ammonium  (cytosol)
   Genes: k141_133_41 or (k141_133_40 and k141_133_41 and k141_133_42 and k141_25_24)

11. Methylenetetrahydrofolate dehydrogenase (NADP), EC 1.5.1.5
   5,10-Methylenetetrahydrofolate + NADP+ <=> 5,10-Methenyltetrahydrofolate + NADPH  (cytosol)
   Genes: k141_179_25

12. Methenyltetrahydrofolate cyclohydrolase, EC 1.5.1.15, 3.5.4.9
   H2O + 5,10-Methenyltetrahydrofolate => 10-Formyltetrahydrofolate + H+  (cytosol)
   Genes: k141_179_25

13. Tetrahydrofolate aminomethyltransferase, EC 2.1.2.10
   H2O + 5,10-Methenyltetrahydrofolate => 5-Formyltetrahydrofolate + H+  (cytosol)
   Genes: k141_94_72

14. 5 formethyltetrahydrofolate cyclo ligase, EC 6.3.3.2
   5-Formyltetrahydrofolate + ATP => ADP + 5,10-Methenyltetrahydrofolate + Phosphate  (cytosol)
   Genes: k141_133_48

15. Methylenetetrahydrofolate dehydrogenase  NAD, EC 1.5.1.15
   5,10-Methylenetetrahydrofolate + NAD+ => 5,10-Methenyltetrahydrofolate + NADH  (cytosol)
   Genes: k141_179_25

16. 5,10-methylenetetrahydrofolate reductase (NADH), EC 1.5.1.20
   2 H+ + 5,10-Methylenetetrahydrofolate + NADH => 5-Methyltetrahydrofolate + NAD+  (cytosol)
   Genes: k141_151_27

17. 5 10 methylenetetrahydrofolatereductase  NADPH, EC 1.5.1.20
   2 H+ + 5,10-Methylenetetrahydrofolate + NADPH => 5-Methyltetrahydrofolate + NADP+  (cytosol)
   Genes: k141_14_10 or k141_151_27

Genes: k141_207_103, k141_44_11, k141_61_40, k141_25_88, k141_133_42, k141_133_48, k141_10_30, k141_179_25, k141_108_75, k141_169_6, k141_211_13, k141_232_51, k141_32_30, k141_57_33, k141_133_41, k141_133_40, k141_25_24, k141_184_60, k141_151_27, k141_14_10, k141_94_72